blankName (saracardoso/Metabolic_Models): Beta-alanine metabolism
Organism: Homo sapiens
13 reactions and 19 genes.

1. MAR04078, EC 1.5.3.17
   H2O + O2 + spermine → 3-amino-propanal + H2O2 + spermidine  (cytosol)
   Genes: SMOX Closed in the default model.

2. MAR04079, EC 1.2.1.3
   3-amino-propanal + H2O + NADP+ → beta-alanine + 2 H+ + NADPH  (cytosol)
   Genes: ALDH3A2 or ALDH2 or ALDH1B1 or ALDH9A1 or ALDH7A1 Closed in the default model.

3. MAR04425, EC 6.3.2.11
   ATP + beta-alanine + histidine → AMP + carnosine + H+ + PPi  (cytosol)
   Genes: CARNS1
   Evidence: PMID 448355, 487087

4. MAR04427, EC 3.4.13.3, 3.4.13.20
   carnosine + H2O → beta-alanine + histidine  (cytosol)
   Genes: CNDP2 or CNDP1
   Evidence: PMID 2334521, 4026801 Closed in the default model.

5. MAR07993, EC 1.2.1.3
   3-amino-propanal + H2O + NAD+ → beta-alanine + 2 H+ + NADH  (cytosol)
   Genes: ALDH3A2 or ALDH2 or ALDH1B1 or ALDH9A1 or ALDH7A1 Closed in the default model.

6. MAR07991
   H2O + O2 + spermidine → 1,3-diaminopropane + 4-aminobutanal + H2O2  (cytosol)

7. MAR07992, EC 1.4.3.6, 1.4.3.21, 1.4.3.22
   1,3-diaminopropane + H2O + O2 → 3-amino-propanal + H+ + H2O2 + NH3  (cytosol)
   Genes: AOC1 or AOC3 or AOC2 Closed in the default model.

8. 1, 3-Diaminopropane:Oxygen Oxidoreductase (Deaminating) (MAR00039), EC 1.4.3.6
   1,3-diaminopropane + H2O + O2 → 3-amino-propanal + H2O2 + NH4+  (cytosol)
   Genes: AOC1 or AOC3 or AOC2
   Evidence: PMID 15035803, 8920635, 9653080 Closed in the default model.

9. MAR04689
   4-aminobutanal + H2O + NAD+ → 4-aminobutyrate + 2 H+ + NADH  (cytosol)
   Genes: ALDH9A1

10. MAR04174, EC 4.1.1.11, 4.1.1.15
   aspartate + H+ → beta-alanine + CO2  (cytosol)
   Genes: GAD1 or GAD2
   Evidence: PMID 10411630, 12887686, 1516767, 2878977, 6387051, 6707648

11. MAR04330, EC 2.6.1.55, 2.6.1.19
   3-oxopropanoate + glutamate → AKG + beta-alanine  (mitochondria)
   Genes: ABAT
   Evidence: PMID 10447691, 23842, 3113494, 3132542, 4154214, 4719123, 7851425 Closed in the default model.

12. MAR04347, EC 3.5.1.6
   3-ureidopropionate + H+ + H2O → beta-alanine + CO2 + NH3  (cytosol)
   Genes: UPB1
   Evidence: PMID 10542323, 15638804, 3678231 Closed in the default model.

13. MAR04735, EC 4.2.1.17
   acrylyl-CoA + H2O ⇌ 3-hydroxypropionyl-CoA  (mitochondria)
   Genes: HADHA and EHHADH and ECHS1
   Evidence: PMID 10671535

Genes: SMOX, ALDH3A2, ALDH2, ALDH1B1, ALDH9A1, ALDH7A1, GAD1, GAD2, ABAT, UPB1, CARNS1, CNDP2, CNDP1, HADHA, EHHADH, ECHS1, AOC1, AOC3, AOC2